Gut microbiome atlas model msp_1457: Pyruvate metabolism
Organism: Fenollaria massiliensis (metagenomic species pangenome msp_1457)
6 reactions.
The model file names no subsystems; reactions are grouped by the subsystem or pathway that their identifiers have in BiGG, VMH, KEGG or MetaCyc, so a group may be only a fragment of its pathway.

1. ATP:pyruvate,orthophosphate phosphotransferase, EC 2.7.9.1
   PPi + AMP + Phosphoenolpyruvate -> ATP + Phosphate + Pyruvate + H+  (cytosol)

2. Acetyl-CoA:formate C-acetyltransferase, EC 2.3.1.54
   CoA + Pyruvate -> Acetyl-CoA + Formate  (cytosol)

3. (S)-Malate:NADP+ oxidoreductase(oxaloacetate-decarboxylating), EC 1.1.1.38, 1.1.1.39, 1.1.1.40, 4.1.1.3
   NAD + L-Malate <-> NADH + CO2 + Pyruvate  (cytosol)

4. (S)-Malate:NADP+ oxidoreductase(oxaloacetate-decarboxylating), EC 1.1.1.38, 1.1.1.39, 1.1.1.40, 4.1.1.3
   NADP + L-Malate <-> NADPH + CO2 + Pyruvate  (cytosol)

5. S-(2-Hydroxyacyl)glutathione hydrolase, EC 3.1.2.6
   H2O + (R)-S-Lactoylglutathione -> GSH + H+ + D-Lactate  (cytosol)

6. NTP:pyruvate O2-phosphotransferase, EC 2.7.1.40
   Phosphoenolpyruvate + NDP -> Pyruvate + NTP  (cytosol)